One subsystem of Model Exported from COBRA Toolbox (ssbio/c_trachomatis), a genome-scale metabolic model of an organism or community that the file does not name: 18 reactions and 9 genes.
The model file names no subsystems; reactions are grouped by the subsystem or pathway that their identifiers have in BiGG, VMH, KEGG or MetaCyc, so a group may be only a fragment of its pathway.

reaction | equation | compartment | EC | gene rule | PMID
(R)-3-Hydroxytetradecanoly-[acyl-carrier-protein]:UDP-N-acetyl-glucosamine 3-O-(3-hydroxytetradecanoyl)transferase | UDP-N-acetylglucosamine + H+ + HMA → UDP-3-O-(beta-hydroxymyristoyl)-N-acetylglucosamine + ACP | cytosol | 2.3.1.129 | CTL0488 | -
UDP-3-O-[(3R)-3-hydroxymyristoyl]-N-acetylglucosamine amidohydrolase | H2O + UDP-3-O-(beta-hydroxymyristoyl)-N-acetylglucosamine → Acetate + UDP-3-O-(beta-hydroxymyristoyl)-D-glucosamine | cytosol | 3.5.1.108 | CTL0795 | -
(3R)-3-hydroxymyristoyl-[acyl-carrier protein]:UDP-3-O-[(3R)-3-hydroxymyristoyl]-alpha-D-glucosamine N-acetyltransferase | UDP-3-O-(beta-hydroxymyristoyl)-D-glucosamine + HMA → UDP-2,3-bis(3-hydroxytetradecanoyl)glucosamine + ACP | cytosol | 2.3.1.191 | CTL0495 | -
UDP-2,3-bis(3-hydroxytetradecanoyl)glucosamine:2,3-bis-(3-hydroxytetradecanoyl)-alpha-D-glucosaminyl-1-phosphate 2,3-bis(3-hydroxytetradecanoyl)-glucosaminyltransferase | UDP-2,3-bis(3-hydroxytetradecanoyl)glucosamine + Lipid X → UDP + Lipid A disaccharide | cytosol | 2.4.1.182 | CTL0668 | -
ATP:2,3,2',3'-tetrakis(3-hydroxytetradecanoyl)-D-glucosaminyl-beta-D-1,6-glucosaminyl-alpha-phosphate 4-O'-phosphotransferase | ATP + Lipid A disaccharide → ADP + H+ + Lipid IV(A) | cytosol | 2.7.1.130 | CTL0659 | -
CMP-3-deoxy-D-manno-oct-2-ulosonate:lipid IVA 3-deoxy-D-manno-oct-2-ulosonate transferase | CMP-KDO + Lipid IV(A) → CMP + H+ + KDO-lipid IV(A) | cytosol | 2.4.99.12 | CTL0460 | -
CMP-3-deoxy-D-manno-oct-2-ulosonate:(KDO)-lipid IVA 3-deoxy-D-manno-oct-2-ulosonate transferase | CMP-KDO + KDO-lipid IV(A) → CMP + H+ + kdo2-lipid iva | cytosol | 2.4.99.13 | CTL0460 | -
Endotoxin Synthesis (lauroyl transferase) | kdo2-lipid iva + Dodecanoyl-ACP → Lauroyl-KDO2-lipid IV(A) + ACP | cytosol | 2.3.1.-, 2.3.1.241 | CTL0265 | -
Endotoxin Synthesis (myristoyl transferase) | Lauroyl-KDO2-lipid IV(A) + Myristoyl-ACP → kdo2-lipid a + ACP | cytosol | 2.3.1.- | unknown gene | -
UDP-2,3-bis[(3R)-3-hydroxymyristoyl]-alpha-D-glucosamine 2,3-bis[(3R)-3-hydroxymyristoyl]-beta-D-glucosaminyl 1-phosphate phosphohydrolase | H2O + UDP-2,3-bis(3-hydroxytetradecanoyl)glucosamine → 2 H+ + UMP + Lipid X | cytosol | 3.6.1.54 | unknown gene | -
phosphoenolpyruvate:D-arabinose-5-phosphate C-(1-carboxyvinyl)transferase (phosphate-hydrolysing, 2-carboxy-2-oxoethyl-forming) | H2O + Phosphoenolpyruvate + D-Arabinose5-phosphate → Phosphate + 3-Deoxy-D-manno-octulosonate8-phosphate | cytosol | 2.5.1.55, 4.1.2.16 | CTL0024 | -
3-Deoxy-D-manno-octulosonate-8-phosphate 8-phosphohydrolase | H2O + 3-Deoxy-D-manno-octulosonate8-phosphate → Phosphate + KDO | cytosol | 3.1.3.45 | unknown gene | -
CTP:3-deoxy-D-manno-octulosonate cytidylyltransferase | CTP + KDO → PPi + H+ + CMP-KDO | cytosol | 2.7.7.38 | CTL0434 | -
D-glycero-beta-D-manno-heptose-7-phosphate aldose-ketose-isomerase | Sedoheptulose7-phosphate → D-Glycero-D-manno-heptose7-phosphate | cytosol | 5.3.1.28 | unknown gene | -
ATP:D-glycero-beta-D-manno-heptose 7-phosphate 1-phosphotransferase | ATP + D-Glycero-D-manno-heptose7-phosphate → ADP + H+ + D-Glycero-D-manno-heptose1-7-bisphosphate | cytosol | 2.7.1.167 | unknown gene | -
D-glycero-beta-D-manno-heptose 1,7-bisphosphate 7-phosphohydrolase | H2O + D-Glycero-D-manno-heptose1-7-bisphosphate → Phosphate + D-Glycero-D-manno-heptose1-phosphate | cytosol | 3.1.3.82 | unknown gene | -
ATP:D-glycero-beta-D-manno-heptose 1-phosphate adenylyltransferase | ATP + D-Glycero-D-manno-heptose1-phosphate → PPi + ADP-D-glycero-D-manno-heptose | cytosol | 2.7.7.70 | unknown gene | -
ADP-D-glycero-D-manno-heptose 6-epimerase | ADP-D-glycero-D-manno-heptose → ADP-L-glycero-D-manno-heptose | cytosol | 5.1.3.20 | unknown gene | -

Subsystem: Lipopolysaccharide biosynthesis